# Viral life cycle - HIV-1 - Corynebacterium glutamicum B253
KEGG pathway cgx03250
Organism: Corynebacterium glutamicum B253 (Prokaryotes > Bacteria > Actinomycetota > Corynebacterium)
Projected from a reference pathway through KEGG orthologs, so not all of it need apply to this organism.
Class: Genetic Information Processing > Information processing in viruses

[Genes]
  SB89_00185: peptidylprolyl isomerase [K03767; EC 5.2.1.8]
